One subsystem of AGORA2 Clostridium clostridioforme 2 1 49FAA, a genome-scale metabolic model of Clostridium clostridioforme 2 1 49FAA, version 2.01: 16 reactions and 20 genes.

1. 4-imidazolone-5-propanoate:oxygen oxidoreductase
   Hydrogen peroxide + Hydantoin-5-propionate <-> 4-Imidazolone-5-propanoate + H2O + O2  (cytosol)
   Genes: WP_002585204.1 or WP_002587002.1

2. Imidazolonepropionase, EC 3.5.2.7
   4-Imidazolone-5-propanoate + H2O -> N-Formimidoyl-L-glutamate + H+  (cytosol)
   Genes: HMPREF9467_RS07725

3. formimidoylglutamase, EC 3.5.3.8
   N-Formimidoyl-L-glutamate + H2O + H+ -> Formamide + L-glutamate  (cytosol)
   Genes: HMPREF9467_RS18665

4. Histidinol-phosphate aminotransferase (EC 2.6.1.9)
   2-Oxoglutarate + L-Histidinol phosphate <-> L-glutamate + 3-(Imidazol-4-yl)-2-oxopropyl phosphate  (cytosol)
   Genes: 742735.4.703_9.peg

5. ATP phosphoribosyltransferase, EC 2.4.2.17
   ATP + 5-Phospho-alpha-D-ribose 1-diphosphate -> Diphosphate + 1-(5-Phosphoribosyl)-ATP  (cytosol)
   Genes: 742735.4.1176_2.peg or 742735.4.1177_1.peg

6. phosphoribosyl-ATP pyrophosphatase, EC 3.6.1.31
   H2O + 1-(5-Phosphoribosyl)-ATP -> H+ + Diphosphate + 1-(5-Phosphoribosyl)-AMP  (cytosol)
   Genes: 742735.4.1183_5_4.peg

7. phosphoribosyl-AMP cyclohydrolase, EC 3.5.4.19
   H2O + 1-(5-Phosphoribosyl)-AMP -> 1-(5-Phosphoribosyl)-5-[(5-phosphoribosylamino)methylideneamino]imidazole-4-carboxamide  (cytosol)
   Genes: 742735.4.1183_5_4.peg

8. 1-(5-phosphoribosyl)-5-[(5-phosphoribosylamino)methylideneamino)imidazole-4-carboxamide isomerase, EC 5.3.1.16
   1-(5-Phosphoribosyl)-5-[(5-phosphoribosylamino)methylideneamino]imidazole-4-carboxamide <-> 5-[(5-phospho-1-deoxyribulos-1-ylamino)methylideneamino]-1-(5-phosphoribosyl)imidazole-4-carboxamide  (cytosol)
   Genes: 742735.4.1182_6.peg

9. Imidazole-glycerol-3-phosphate synthase, EC 2.4.2.-
   L-glutamine + 5-[(5-phospho-1-deoxyribulos-1-ylamino)methylideneamino]-1-(5-phosphoribosyl)imidazole-4-carboxamide -> 5-Amino-1-(5-Phospho-D-ribosyl)imidazole-4-carboxamide + D-erythro-1-(Imidazol-4-yl)glycerol 3-phosphate + L-glutamate + H+  (cytosol)
   Genes: 742735.4.4082_7.peg

10. imidazoleglycerol-phosphate dehydratase, EC 4.2.1.19
   D-erythro-1-(Imidazol-4-yl)glycerol 3-phosphate -> H2O + 3-(Imidazol-4-yl)-2-oxopropyl phosphate  (cytosol)
   Genes: 742735.4.1179_8.peg

11. histidinol-phosphatase, EC 3.1.3.15
   H2O + L-Histidinol phosphate -> L-Histidinol + phosphate  (cytosol)
   Genes: 742735.4.1605_11.peg or 742735.4.4782_11.peg

12. histidinol dehydrogenase, EC 1.1.1.23
   H2O + L-Histidinol + 2 NAD+ -> 3 H+ + L-histidine + 2 NADH  (cytosol)
   Genes: 742735.4.1178_15.peg

13. L-histidinol:NAD+ oxidoreductase
   L-Histidinol + NAD+ <-> H+ + L-Histidinal + NADH  (cytosol)
   Genes: (WP_002583537.1 or HMPREF9467_RS05890) or (WP_002583537.1 or HMPREF9467_RS05890)

14. L-histidinal:NAD+ oxidoreductase
   H2O + L-Histidinal + NAD+ -> 2 H+ + L-histidine + NADH  (cytosol)
   Genes: (WP_002583537.1 or HMPREF9467_RS05890) or (WP_002583537.1 or HMPREF9467_RS05890)

15. Imidazole Acetaldeyde Dehydrogenase, EC 1.2.1.3
   H2O + imidazole-4-acetaldehyde + NAD+ -> 2 H+ + imidazol-4-ylacetate + NADH  (cytosol)
   Genes: WP_002595863.1 or WP_039887036.1 or WP_038260294.1

16. N-Formyl-L-aspartate amidohydrolase
   H2O + N-Formyl-L-aspartate <-> L-aspartate + Formate  (cytosol)
   Genes: HMPREF9467_RS16370

Subsystem: Histidine metabolism